One subsystem of Path2Models BMID000000141785, a genome-scale metabolic model of Arthrobacter sp. (strain FB24): 11 reactions and 17 genes.
The model assigns no subsystems; reactions are grouped by the KEGG pathway of their KEGG reaction, so a group may be only a fragment of its pathway. Arrows are two-way because the pipeline did not curate directions.

reaction | equation | compartment | EC | gene rule | PMID
Hydrogen selenide:NADP+ oxidoreductase | 2 H(+) + 3 H2O + 3 NADP(+) + hydrogen selenide <-> 5 H(+) + selenous acid + 3 NADPH | intracellular | 1.8.1.2, 1.8.1.9 | Arth_0214 or Arth_4161 | -
selenite:reduced acceptor oxidoreductase | selenic acid + AH2 <-> selenous acid + H2O + an oxidized electron acceptor | intracellular | 1.97.1.9 | MetaCyc_GHIF_320_MONOMER | -
R09367 | H(+) + selenous acid + 4 glutathione <-> glutathione disulfide(2-) + 3 H2O + selenodiglutathione(2-) | intracellular | - | - | -
L-selenocysteine selenide-lyase (L-alanine-forming) | H(+) + L-alanine zwitterion + an oxidized electron acceptor + hydrogen selenide <-> AH2 + L-selenocysteine zwitterion | intracellular | 4.4.1.16 | Arth_1235 or MetaCyc_GHIF_1263_MONOMER | -
O-phosphorylhomoserine:selenocysteine Se-(3-amino-3-carboxypropyl)transferase | H(+) + O-phosphonato-L-homoserine(2-) + L-selenocysteine zwitterion <-> H(+) + L-selenocystathionine + phosphate | intracellular | 2.5.1.-, 2.5.1.48 | Arth_0718 or Arth_2849 or Arth_3061 | -
O4-succinyl-L-homoserine:L-selenocysteine Se-(3-amino-3-carboxypropyl)transferase | H(+) + L-selenocystathionine + succinate(2-) <-> L-selenocysteine zwitterion + O-succinyl-L-homoserinate(1-) | intracellular | 2.5.1.48 | Arth_0718 or Arth_2849 or Arth_3061 | -
ATP:selenate adenylyltransferase | 2 H(+) + selenic acid + ATP <-> 2 H(+) + diphosphate(3-) + adenosine 5'-phosphoselenate | intracellular | 2.7.7.4 | Arth_3122 or Arth_3123 or MetaCyc_GHIF_3193_MONOMER or MetaCyc_GHIF_3194_MONOMER | -
Selenomethionine:tRNAMet ligase (AMP-forming) | diphosphate(3-) + AMP + Sem-tRNA(Met) <-> L-selenomethionine + ATP + tRNA(Met) | intracellular | 6.1.1.10 | Arth_2533 | -
5-methyltetrahydropteroyltri-L-glutamate:L-selenohomocysteine Se-methyltransferase | 5 H(+) + L-selenomethionine + tetrahydropteroyltri-L-glutamate(4-) <-> 5 H(+) + selenohomocysteine + 5-methyltetrahydropteroyltri-L-glutamate(4-) | intracellular | 2.1.1.13, 2.1.1.14 | Arth_0521 or Arth_2366 or Arth_3627 or MetaCyc_GHIF_2412_MONOMER | -
Se-methyl-L-selenocysteine methaneselenol-lyase (deaminating; pyruvate-forming) | H2O + Se-methyl-L-selenocysteine zwitterion <-> NH4(+) + pyruvate + methylselenol | intracellular | 4.4.1.16 | Arth_1235 | -
methaneselenol:NADP+ oxidoreductase | 2 H2O + 2 NADP(+) + methylselenol <-> 2 H(+) + Methylselenic acid + 2 NADPH | intracellular | 1.8.1.9 | Arth_0214 or Arth_4161 | -

Subsystem: Selenocompound metabolism